Generated from BioCyc Pathway/Genome Database (Guilouf/Stage_IRISA): triacylglycerol degradation
Organism: Bacillus subtilis subsp. subtilis str. 168
4 reactions and 2 genes.

reaction | equation | compartment | EC | gene rule | PMID
GA 56 | a triglyceride + H2O -> a 1,2-diglyceride + a fatty acid + H+ | CCO-CYTOSOL | 3.1.1.3 | (estA) or (estB) | -
RXN-1602 | a 1,2-diglyceride + H2O -> a 2-monoglyceride + a fatty acid + H+ | CCO-CYTOSOL | 3.1.1.34, 3.1.1.79 | - | -
RXN-1603 | a 2-monoglyceride -> a 1-monoglyceride | CCO-CYTOSOL | - | - | -
3.1.1.23-RXN | a 1-monoglyceride + H2O -> a fatty acid + glycerol + H+ | CCO-CYTOSOL | 3.1.1.23 | - | -

Genes: estA, estB